Reactions with no subsystem in Pseudomonas putida (part 2 of 3)
Subsystem of Pseudomonas putida GB-1 (ModelSEED/ProjectNotebooks), a genome-scale metabolic model of Pseudomonas putida. It holds 401 reactions and 305 genes.

135. anteisopentadecanoyl-CDPdiacylglycerol:sn-glycerol-3-phosphate 3-phosphatidyltransferase, EC 2.7.8.5
   CDP-1,2-dianteisopentadecanoylglycerol + Glycerol-3-phosphate <=> CMP + Dianteisopentadecanoylphosphatidylglycerophosphate  (cytosol)
   Genes: peg_3645

136. anteisopentadecanoyl-Phosphatidylglycerophosphate phosphohydrolase, EC 3.1.3.27
   Dianteisopentadecanoylphosphatidylglycerophosphate + H2O => H+ + Phosphate + Dianteisopentadecanoylphosphatidylglycerol  (cytosol)
   Genes: peg_561

137. anteisopentadecanoyl-Diacylglycerol kinase, EC 2.7.1.107
   1,2-Dianteisopentadecanoyl-sn-glycerol + ATP <=> 1,2-dianteisopentadecanoyl-sn-glycerol 3-phosphate + ADP  (cytosol)
   Genes: peg_1229

138. anteisopentadecanoyl-glycerol-3-phosphate O-acyltransferase, EC 2.3.1.15
   Glycerol-3-phosphate + fa4coa => CoA + 1-anteisopentadecanoyl-sn-glycerol 3-phosphate  (cytosol)
   Genes: peg_1477 or peg_1118 or peg_417

139. 14-methyl-pentadecanoyl-ACP:[acyl-carrier-protein] transferase, EC 2.3.1.0
   CoA + 14-methyl-pentadecanoyl-ACP <=> fa6coa + ACP  (cytosol)
   Genes: peg_1478

140. isohexadecanoyl-glycerol-3-phosphate O-acyltransferase, EC 2.3.1.15
   fa6coa + Glycerol-3-phosphate => CoA + 1-isohexadecanoyl-sn-glycerol 3-phosphate  (cytosol)
   Genes: peg_1477 or peg_1118 or peg_417

141. isohexadecanoyl-1-acylglycerol-3-phosphate O-acyltransferase, EC 2.3.1.51
   1-isohexadecanoyl-sn-glycerol 3-phosphate + fa6coa => CoA + 1,2-diisohexadecanoyl-sn-glycerol 3-phosphate  (cytosol)
   Genes: peg_74 or peg_1413 or peg_4437

142. isohexadecanoyl-phosphatidate cytidylyltransferase, EC 2.7.7.41
   CTP + 1,2-diisohexadecanoyl-sn-glycerol 3-phosphate <=> PPi + CDP-1,2-diisohexadecanoylglycerol  (cytosol)
   Genes: peg_1143

143. isohexadecanoyl-CDPdiacylglycerol-serine O-phosphatidyltransferase, EC 2.7.8.8
   L-Serine + CDP-1,2-diisohexadecanoylglycerol => CMP + H+ + Diisohexadecanoylphosphatidylserine  (cytosol)
   Genes: peg_4645

144. isohexadecanoyl-phosphatidylserine decarboxylase, EC 4.1.1.65
   2 H+ + Diisohexadecanoylphosphatidylserine <=> Diisohexadecanoylphosphatidylethanolamine + CO2  (cytosol)
   Genes: peg_4929

145. isohexadecanoyl-CDPdiacylglycerol:sn-glycerol-3-phosphate 3-phosphatidyltransferase, EC 2.7.8.5
   Glycerol-3-phosphate + CDP-1,2-diisohexadecanoylglycerol <=> CMP + Diisohexadecanoylphosphatidylglycerophosphate  (cytosol)
   Genes: peg_3645

146. isohexadecanoyl-Phosphatidylglycerophosphate phosphohydrolase, EC 3.1.3.27
   Diisohexadecanoylphosphatidylglycerophosphate + H2O => H+ + Phosphate + Diisohexadecanoylphosphatidylglycerol  (cytosol)
   Genes: peg_561

147. isohexadecanoyl-Diacylglycerol kinase, EC 2.7.1.107
   1,2-Diisohexadecanoyl-sn-glycerol + ATP <=> ADP + 1,2-diisohexadecanoyl-sn-glycerol 3-phosphate  (cytosol)
   Genes: peg_1229

148. tetradecanoyl-ACP:[acyl-carrier-protein] transferase
   CoA + Myristoyl-ACP <=> Myristoyl-CoA + ACP  (cytosol)
   Genes: peg_1478

149. myristoyl-1-acylglycerol-3-phosphate O-acyltransferase, EC 2.3.1.51
   1-tetradecanoyl-sn-glycerol 3-phosphate + Myristoyl-CoA => CoA + 1,2-ditetradecanoyl-sn-glycerol 3-phosphate  (cytosol)
   Genes: peg_74 or peg_1413 or peg_4437

150. diacylglycerol kinase (n-C14:0), EC 2.7.1.107
   1,2-Diacyl-sn-glycerol ditetradecanoyl + ATP <=> 1,2-ditetradecanoyl-sn-glycerol 3-phosphate + ADP  (cytosol)
   Genes: peg_1229

151. CDP-diacylglycerol synthetase (n-C14:0), EC 2.7.7.41
   CTP + 1,2-ditetradecanoyl-sn-glycerol 3-phosphate <=> PPi + CDP-1,2-ditetradecanoylglycerol  (cytosol)
   Genes: peg_1143

152. Phosphatidylserine syntase (n-C14:0), EC 2.7.8.8
   L-Serine + CDP-1,2-ditetradecanoylglycerol => CMP + phosphatidylserine ditetradecanoyl + H+  (cytosol)
   Genes: peg_4645

153. Phosphatidylserine decarboxylase (n-C14:0), EC 4.1.1.65
   phosphatidylserine ditetradecanoyl + 2 H+ <=> phosphatidylethanolamine ditetradecanoyl + CO2  (cytosol)
   Genes: peg_4929

154. myristoyl-glycerol-3-phosphate O-acyltransferase, EC 2.3.1.15
   Myristoyl-CoA + Glycerol-3-phosphate => CoA + 1-tetradecanoyl-sn-glycerol 3-phosphate  (cytosol)
   Genes: peg_1477 or peg_1118 or peg_417

155. 1-tetradecanoyl-sn-glycerol 3-phosphate O-acyltransferase (n-C14:0), EC 2.3.1.51
   1-tetradecanoyl-sn-glycerol 3-phosphate + Myristoyl-ACP => 1,2-ditetradecanoyl-sn-glycerol 3-phosphate + ACP  (cytosol)
   Genes: peg_74 or peg_1413 or peg_4437

156. stearyl-ACP:[acyl-carrier-protein] transferase, EC 2.3.1.3
   CoA + Octodecanoyl-ACP <=> strcoa + ACP  (cytosol)
   Genes: peg_1478

157. stearoyl-1-acylglycerol-3-phosphate O-acyltransferase, EC 2.3.1.51
   1-octadecanoyl-sn-glycerol 3-phosphate + strcoa => CoA + 1,2-dioctadecanoyl-sn-glycerol 3-phosphate  (cytosol)
   Genes: peg_74 or peg_1413 or peg_4437

158. diacylglycerol kinase (n-C18:0), EC 2.7.1.107
   ATP + 1,2-Diacyl-sn-glycerol dioctadecanoyl <=> ADP + 1,2-dioctadecanoyl-sn-glycerol 3-phosphate  (cytosol)
   Genes: peg_1229

159. CDP-diacylglycerol synthetase (n-C18:0), EC 2.7.7.41
   CTP + 1,2-dioctadecanoyl-sn-glycerol 3-phosphate <=> PPi + CDP-1,2-dioctadecanoylglycerol  (cytosol)
   Genes: peg_1143

160. Phosphatidylserine syntase (n-C18:0), EC 2.7.8.8
   L-Serine + CDP-1,2-dioctadecanoylglycerol => CMP + phosphatidylserine dioctadecanoyl + H+  (cytosol)
   Genes: peg_4645

161. Phosphatidylserine decarboxylase (n-C18:0), EC 4.1.1.65
   phosphatidylserine dioctadecanoyl + 2 H+ <=> phosphatidylethanolamine dioctadecanoyl + CO2  (cytosol)
   Genes: peg_4929

162. 2-methylpropionyl-CoA:[acyl-carrier-protein] transferase, EC 2.3.1.0
   Isobutyryl-CoA + ACP <=> CoA + isobutyryl-ACP  (cytosol)
   Genes: peg_1478

163. 2-methylpropionyl-ACP:malonyl-[acyl-carrier-protein] C-acyltransferase (decarboxylating), EC 2.3.1.0
   isobutyryl-ACP + H+ + Malonyl-acyl-carrierprotein- => 4-methyl-3-oxo-pentanoyl-ACP + CO2 + ACP  (cytosol)
   Genes: peg_1481 and peg_3914

164. 4-methyl-3-oxo-pentanoyl-ACP:NADP+ oxidoreductase, EC 1.1.1.0
   NADPH + 4-methyl-3-oxo-pentanoyl-ACP + H+ <=> NADP + 4-methyl-3-hydroxy-pentanoyl-ACP  (cytosol)
   Genes: peg_1781 or peg_2196 or peg_2014 or peg_2267 or peg_2009 or peg_1479 or peg_621

165. 4-methyl-3-hydroxy-pentanoyl-ACP hydro-lyase, EC 4.2.1.0
   4-methyl-3-hydroxy-pentanoyl-ACP <=> 4-methyl-trans-pent-2-enoyl-ACP + H2O  (cytosol)
   Genes: peg_1149

166. 4-methyl-trans-pent-2-enoyl-ACP:NADP+ oxidoreductase (A-specific), EC 1.3.1.0
   NADPH + 4-methyl-trans-pent-2-enoyl-ACP + H+ => 4-methyl-pentanoyl-ACP + NADP  (cytosol)
   Genes: peg_1419

167. 4-methyl-pentanoyl-ACP:malonyl-[acyl-carrier-protein] C-acyltransferase (decarboxylating), EC 2.3.1.0
   H+ + Malonyl-acyl-carrierprotein- + 4-methyl-pentanoyl-ACP => CO2 + 6-methyl-3-oxo-heptanoyl-ACP + ACP  (cytosol)
   Genes: peg_1481 and peg_3914

168. 6-methyl-3-oxo-heptanoyl-ACP:NADP+ oxidoreductase, EC 1.1.1.0
   NADPH + H+ + 6-methyl-3-oxo-heptanoyl-ACP <=> NADP + 6-methyl-3-hydroxy-heptanoyl-ACP  (cytosol)
   Genes: peg_1781 or peg_2196 or peg_2014 or peg_2267 or peg_2009 or peg_1479 or peg_621

169. 6-methyl-3-hydroxy-heptanoyl-ACP hydro-lyase, EC 4.2.1.0
   6-methyl-3-hydroxy-heptanoyl-ACP <=> 6-methyl-trans-hept-2-enoyl-ACP + H2O  (cytosol)
   Genes: peg_1149

170. 6-methyl-trans-hept-2-enoyl-ACP:NADP+ oxidoreductase (A-specific), EC 1.3.1.0
   NADPH + 6-methyl-trans-hept-2-enoyl-ACP + H+ => 6-methyl-heptanoyl-ACP + NADP  (cytosol)
   Genes: peg_1419

171. 6-methyl-heptanoyl-ACP:malonyl-[acyl-carrier-protein] C-acyltransferase (decarboxylating), EC 2.3.1.0
   6-methyl-heptanoyl-ACP + H+ + Malonyl-acyl-carrierprotein- => 8-methyl-3-oxo-nonanoyl-ACP + CO2 + ACP  (cytosol)
   Genes: peg_1481 and peg_3914

172. 8-methyl-3-oxo-nonanoyl-ACP:NADP+ oxidoreductase, EC 1.1.1.0
   NADPH + 8-methyl-3-oxo-nonanoyl-ACP + H+ <=> NADP + 8-methyl-3-hydroxy-nonanoyl-ACP  (cytosol)
   Genes: peg_1781 or peg_2196 or peg_2014 or peg_2267 or peg_2009 or peg_1479 or peg_621

173. 8-methyl-3-hydroxy-nonanoyl-ACP hydro-lyase, EC 4.2.1.0
   8-methyl-3-hydroxy-nonanoyl-ACP <=> 8-methyl-trans-non-2-enoyl-ACP + H2O  (cytosol)
   Genes: peg_1149

174. 8-methyl-trans-non-2-enoyl-ACP:NADP+ oxidoreductase (A-specific), EC 1.3.1.0
   NADPH + 8-methyl-trans-non-2-enoyl-ACP + H+ => 8-methyl-nonanoyl-ACP + NADP  (cytosol)
   Genes: peg_1419

175. 8-methyl-nonanoyl-ACP:malonyl-[acyl-carrier-protein] C-acyltransferase (decarboxylating), EC 2.3.1.0
   H+ + 8-methyl-nonanoyl-ACP + Malonyl-acyl-carrierprotein- => 10-methyl-3-oxo-undecanoyl-ACP + CO2 + ACP  (cytosol)
   Genes: peg_1481 and peg_3914

176. 10-methyl-3-oxo-undecanoyl-ACP:NADP+ oxidoreductase, EC 1.1.1.0
   NADPH + 10-methyl-3-oxo-undecanoyl-ACP + H+ <=> 10-methyl-3-hydroxy-undecanoyl-ACP + NADP  (cytosol)
   Genes: peg_1781 or peg_2196 or peg_2014 or peg_2267 or peg_2009 or peg_1479 or peg_621

177. 10-methyl-3-hydroxy-undecanoyl-ACP hydro-lyase, EC 4.2.1.0
   10-methyl-3-hydroxy-undecanoyl-ACP <=> 10-methyl-trans-undec-2-enoyl-ACP + H2O  (cytosol)
   Genes: peg_1149

178. 10-methyl-trans-undec-2-enoyl-ACP:NADP+ oxidoreductase (A-specific), EC 1.3.1.0
   NADPH + 10-methyl-trans-undec-2-enoyl-ACP + H+ => 10-methyl-undecanoyl-ACP + NADP  (cytosol)
   Genes: peg_1419

179. 10-methyl-undecanoyl-ACP:malonyl-[acyl-carrier-protein] C-acyltransferase (decarboxylating), EC 2.3.1.0
   H+ + Malonyl-acyl-carrierprotein- + 10-methyl-undecanoyl-ACP => 12-methyl-3-oxo-tridecanoyl-ACP + CO2 + ACP  (cytosol)
   Genes: peg_1481 and peg_3914

180. 12-methyl-3-oxo-tridecanoyl-ACP:NADP+ oxidoreductase, EC 1.1.1.0
   NADPH + H+ + 12-methyl-3-oxo-tridecanoyl-ACP <=> 12-methyl-3-hydroxy-tridecanoyl-ACP + NADP  (cytosol)
   Genes: peg_1781 or peg_2196 or peg_2014 or peg_2267 or peg_2009 or peg_1479 or peg_621

181. 12-methyl-3-hydroxy-tridecanoyl-ACP hydro-lyase, EC 4.2.1.0
   12-methyl-3-hydroxy-tridecanoyl-ACP <=> H2O + 12-methyl-trans-tridec-2-enoyl-ACP  (cytosol)
   Genes: peg_1149

182. 12-methyl-trans-tridec-2-enoyl-ACP:NADP+ oxidoreductase (A-specific), EC 1.3.1.0
   NADPH + H+ + 12-methyl-trans-tridec-2-enoyl-ACP => 12-methyl-tridecanoyl-ACP + NADP  (cytosol)
   Genes: peg_1419

183. 12-methyl-tridecanoyl-ACP:malonyl-[acyl-carrier-protein] C-acyltransferase (decarboxylating), EC 2.3.1.0
   12-methyl-tridecanoyl-ACP + H+ + Malonyl-acyl-carrierprotein- => CO2 + 14-methyl-3-oxo-pentadecanoyl-ACP + ACP  (cytosol)
   Genes: peg_1481 and peg_3914

184. 14-methyl-3-oxo-pentadecanoyl-ACP:NADP+ oxidoreductase, EC 1.1.1.0
   NADPH + H+ + 14-methyl-3-oxo-pentadecanoyl-ACP <=> 14-methyl-3-hydroxy-pentadecanoyl-ACP + NADP  (cytosol)
   Genes: peg_1781 or peg_2196 or peg_2014 or peg_2267 or peg_2009 or peg_1479 or peg_621

185. 14-methyl-3-hydroxy-pentadecanoyl-ACP hydro-lyase, EC 4.2.1.0
   14-methyl-3-hydroxy-pentadecanoyl-ACP <=> 14-methyl-trans-pentadec-2-enoyl-ACP + H2O  (cytosol)
   Genes: peg_1149

186. 14-methyl-trans-pentadec-2-enoyl-ACP:NADP+ oxidoreductase (A-specific), EC 1.3.1.0
   NADPH + 14-methyl-trans-pentadec-2-enoyl-ACP + H+ => 14-methyl-pentadecanoyl-ACP + NADP  (cytosol)
   Genes: peg_1419

187. 5-methyl-3-oxo-hexanoyl-ACP:NADP+ oxidoreductase, EC 1.1.1.0
   NADPH + 5-methyl-3-oxo-hexanoyl-ACP + H+ <=> 5-methyl-3-hydroxy-hexanoyl-ACP + NADP  (cytosol)
   Genes: peg_1781 or peg_2196 or peg_2014 or peg_2267 or peg_2009 or peg_1479 or peg_621

188. 5-methyl-3-hydroxy-hexanoyl-ACP hydro-lyase, EC 4.2.1.0
   5-methyl-3-hydroxy-hexanoyl-ACP <=> 5-methyl-trans-hex-2-enoyl-ACP + H2O  (cytosol)
   Genes: peg_1149

189. 5-methyl-trans-hex-2-enoyl-ACP:NADP+ oxidoreductase (A-specific), EC 1.3.1.0
   NADPH + H+ + 5-methyl-trans-hex-2-enoyl-ACP => 5-methyl-hexanoyl-ACP + NADP  (cytosol)
   Genes: peg_1419

190. 5-methyl-hexanoyl-ACP:malonyl-[acyl-carrier-protein] C-acyltransferase (decarboxylating), EC 2.3.1.0
   5-methyl-hexanoyl-ACP + H+ + Malonyl-acyl-carrierprotein- => 7-methyl-3-oxo-octanoyl-ACP + CO2 + ACP  (cytosol)
   Genes: peg_1481 and peg_3914

191. 7-methyl-3-oxo-octanoyl-ACP:NADP+ oxidoreductase, EC 1.1.1.0
   NADPH + 7-methyl-3-oxo-octanoyl-ACP + H+ <=> NADP + 7-methyl-3-hydroxy-octanoyl-ACP  (cytosol)
   Genes: peg_1781 or peg_2196 or peg_2014 or peg_2267 or peg_2009 or peg_1479 or peg_621

192. 7-methyl-3-hydroxy-octanoyl-ACP hydro-lyase, EC 4.2.1.0
   7-methyl-3-hydroxy-octanoyl-ACP <=> H2O + 7-methyl-trans-oct-2-enoyl-ACP  (cytosol)
   Genes: peg_1149

193. 7-methyl-trans-oct-2-enoyl-ACP:NADP+ oxidoreductase (A-specific), EC 1.3.1.0
   NADPH + H+ + 7-methyl-trans-oct-2-enoyl-ACP => 7-methyl-octanoyl-ACP + NADP  (cytosol)
   Genes: peg_1419

194. 7-methyl-octanoyl-ACP:malonyl-[acyl-carrier-protein] C-acyltransferase (decarboxylating), EC 2.3.1.0
   H+ + Malonyl-acyl-carrierprotein- + 7-methyl-octanoyl-ACP => CO2 + ACP + 9-methyl-3-oxo-decanoyl-ACP  (cytosol)
   Genes: peg_1481 and peg_3914

195. 9-methyl-3-oxo-decanoyl-ACP:NADP+ oxidoreductase, EC 1.1.1.0
   NADPH + H+ + 9-methyl-3-oxo-decanoyl-ACP <=> NADP + 9-methyl-3-hydroxy-decanoyl-ACP  (cytosol)
   Genes: peg_1781 or peg_2196 or peg_2014 or peg_2267 or peg_2009 or peg_1479 or peg_621

196. 9-methyl-3-hydroxy-decanoyl-ACP hydro-lyase, EC 4.2.1.0
   9-methyl-3-hydroxy-decanoyl-ACP <=> 9-methyl-trans-dec-2-enoyl-ACP + H2O  (cytosol)
   Genes: peg_1149

197. 9-methyl-trans-dec-2-enoyl-ACP:NADP+ oxidoreductase (A-specific), EC 1.3.1.0
   NADPH + 9-methyl-trans-dec-2-enoyl-ACP + H+ => 9-methyl-decanoyl-ACP + NADP  (cytosol)
   Genes: peg_1419

198. 9-methyl-decanoyl-ACP:malonyl-[acyl-carrier-protein] C-acyltransferase (decarboxylating), EC 2.3.1.0
   9-methyl-decanoyl-ACP + H+ + Malonyl-acyl-carrierprotein- => 11-methyl-3-oxo-dodecanoyl-ACP + CO2 + ACP  (cytosol)
   Genes: peg_1481 and peg_3914

199. 11-methyl-3-oxo-dodecanoyl-ACP:NADP+ oxidoreductase, EC 1.1.1.0
   NADPH + H+ + 11-methyl-3-oxo-dodecanoyl-ACP <=> 11-methyl-3-hydroxy-dodecanoyl-ACP + NADP  (cytosol)
   Genes: peg_1781 or peg_2196 or peg_2014 or peg_2267 or peg_2009 or peg_1479 or peg_621

200. 11-methyl-3-hydroxy-dodecanoyl-ACP hydro-lyase, EC 4.2.1.0
   11-methyl-3-hydroxy-dodecanoyl-ACP <=> H2O + 11-methyl-trans-dodec-2-enoyl-ACP  (cytosol)
   Genes: peg_1149

201. 11-methyl-trans-dodec-2-enoyl-ACP:NADP+ oxidoreductase (A-specific), EC 1.3.1.0
   NADPH + H+ + 11-methyl-trans-dodec-2-enoyl-ACP => 11-methyl-dodecanoyl-ACP + NADP  (cytosol)
   Genes: peg_1419

202. 11-methyl-dodecanoyl-ACP:malonyl-[acyl-carrier-protein] C-acyltransferase (decarboxylating), EC 2.3.1.0
   H+ + Malonyl-acyl-carrierprotein- + 11-methyl-dodecanoyl-ACP => CO2 + 13-methyl-3-oxo-tetra-decanoyl-ACP + ACP  (cytosol)
   Genes: peg_1481 and peg_3914

203. 13-methyl-3-oxo-tetra-decanoyl-ACP:NADP+ oxidoreductase, EC 1.1.1.0
   NADPH + H+ + 13-methyl-3-oxo-tetra-decanoyl-ACP <=> 13-methyl-3-hydroxy-tetra-decanoyl-ACP + NADP  (cytosol)
   Genes: peg_1781 or peg_2196 or peg_2014 or peg_2267 or peg_2009 or peg_1479 or peg_621

204. 13-methyl-3-hydroxy-tetra-decanoyl-ACP hydro-lyase, EC 4.2.1.0
   13-methyl-3-hydroxy-tetra-decanoyl-ACP <=> H2O + 13-methyl-trans-tetra-dec-2-enoyl-ACP  (cytosol)
   Genes: peg_1149

205. 13-methyl-trans-tetra-dec-2-enoyl-ACP:NADP+ oxidoreductase (A-specific), EC 1.3.1.0
   NADPH + H+ + 13-methyl-trans-tetra-dec-2-enoyl-ACP => 13-methyl-tetra-decanoyl-ACP + NADP  (cytosol)
   Genes: peg_1419

206. 13-methyl-tetra-decanoyl-ACP:malonyl-[acyl-carrier-protein] C-acyltransferase (decarboxylating), EC 2.3.1.0
   13-methyl-tetra-decanoyl-ACP + H+ + Malonyl-acyl-carrierprotein- => CO2 + 15-methyl-3-oxo-hexa-decanoyl-ACP + ACP  (cytosol)
   Genes: peg_1481 and peg_3914

207. 15-methyl-3-oxo-hexa-decanoyl-ACP:NADP+ oxidoreductase, EC 1.1.1.0
   NADPH + H+ + 15-methyl-3-oxo-hexa-decanoyl-ACP <=> NADP + 15-methyl-3-hydroxy-hexa-decanoyl-ACP  (cytosol)
   Genes: peg_1781 or peg_2196 or peg_2014 or peg_2267 or peg_2009 or peg_1479 or peg_621

208. 15-methyl-3-hydroxy-hexa-decanoyl-ACP hydro-lyase, EC 4.2.1.0
   15-methyl-3-hydroxy-hexa-decanoyl-ACP <=> H2O + 15-methyl-trans-hexa-dec-2-enoyl-ACP  (cytosol)
   Genes: peg_1149

209. 15-methyl-trans-hexa-dec-2-enoyl-ACP:NADP+ oxidoreductase (A-specific), EC 1.3.1.0
   NADPH + H+ + 15-methyl-trans-hexa-dec-2-enoyl-ACP => NADP + 15-methyl-hexa-decanoyl-ACP  (cytosol)
   Genes: peg_1419

210. 4-methyl-3-oxo-hexanoyl-ACP:NADP+ oxidoreductase, EC 1.1.1.0
   NADPH + 4-methyl-3-oxo-hexanoyl-ACP + H+ <=> NADP + 4-methyl-3-hydroxy-hexanoyl-ACP  (cytosol)
   Genes: peg_1781 or peg_2196 or peg_2014 or peg_2267 or peg_2009 or peg_1479 or peg_621

211. 4-methyl-3-hydroxy-hexanoyl-ACP hydro-lyase, EC 4.2.1.0
   4-methyl-3-hydroxy-hexanoyl-ACP <=> H2O + 4-methyl-trans-hex-2-enoyl-ACP  (cytosol)
   Genes: peg_1149

212. 4-methyl-trans-hex-2-enoyl-ACP:NADP+ oxidoreductase (A-specific), EC 1.3.1.0
   NADPH + H+ + 4-methyl-trans-hex-2-enoyl-ACP => 4-methyl-hexanoyl-ACP + NADP  (cytosol)
   Genes: peg_1419

213. 4-methyl-hexanoyl-ACP:malonyl-[acyl-carrier-protein] C-acyltransferase (decarboxylating), EC 2.3.1.0
   4-methyl-hexanoyl-ACP + H+ + Malonyl-acyl-carrierprotein- => CO2 + 6-methyl-3-oxo-octanoyl-ACP + ACP  (cytosol)
   Genes: peg_1481 and peg_3914

214. 6-methyl-3-oxo-octanoyl-ACP:NADP+ oxidoreductase, EC 1.1.1.0
   NADPH + H+ + 6-methyl-3-oxo-octanoyl-ACP <=> 6-methyl-3-hydroxy-octanoyl-ACP + NADP  (cytosol)
   Genes: peg_1781 or peg_2196 or peg_2014 or peg_2267 or peg_2009 or peg_1479 or peg_621

215. 6-methyl-3-hydroxy-octanoyl-ACP hydro-lyase, EC 4.2.1.0
   6-methyl-3-hydroxy-octanoyl-ACP <=> H2O + 6-methyl-trans-oct-2-enoyl-ACP  (cytosol)
   Genes: peg_1149

216. 6-methyl-trans-oct-2-enoyl-ACP:NADP+ oxidoreductase (A-specific), EC 1.3.1.0
   NADPH + H+ + 6-methyl-trans-oct-2-enoyl-ACP => NADP + 6-methyl-octanoyl-ACP  (cytosol)
   Genes: peg_1419

217. 6-methyl-octanoyl-ACP:malonyl-[acyl-carrier-protein] C-acyltransferase (decarboxylating), EC 2.3.1.0
   H+ + Malonyl-acyl-carrierprotein- + 6-methyl-octanoyl-ACP => CO2 + 8-methyl-3-oxo-decanoyl-ACP + ACP  (cytosol)
   Genes: peg_1481 and peg_3914

218. 8-methyl-3-oxo-decanoyl-ACP:NADP+ oxidoreductase, EC 1.1.1.0
   NADPH + H+ + 8-methyl-3-oxo-decanoyl-ACP <=> 8-methyl-3-hydroxy-decanoyl-ACP + NADP  (cytosol)
   Genes: peg_1781 or peg_2196 or peg_2014 or peg_2267 or peg_2009 or peg_1479 or peg_621

219. 8-methyl-3-hydroxy-decanoyl-ACP hydro-lyase, EC 4.2.1.0
   8-methyl-3-hydroxy-decanoyl-ACP <=> 8-methyl-trans-dec-2-enoyl-ACP + H2O  (cytosol)
   Genes: peg_1149

220. 8-methyl-trans-dec-2-enoyl-ACP:NADP+ oxidoreductase (A-specific), EC 1.3.1.0
   NADPH + 8-methyl-trans-dec-2-enoyl-ACP + H+ => 8-methyl-decanoyl-ACP + NADP  (cytosol)
   Genes: peg_1419

221. 8-methyl-decanoyl-ACP:malonyl-[acyl-carrier-protein] C-acyltransferase (decarboxylating), EC 2.3.1.0
   H+ + Malonyl-acyl-carrierprotein- + 8-methyl-decanoyl-ACP => 10-methyl-3-oxo-dodecanoyl-ACP + CO2 + ACP  (cytosol)
   Genes: peg_1481 and peg_3914

222. 10-methyl-3-oxo-dodecanoyl-ACP:NADP+ oxidoreductase, EC 1.1.1.0
   NADPH + 10-methyl-3-oxo-dodecanoyl-ACP + H+ <=> NADP + 10-methyl-3-hydroxy-dodecanoyl-ACP  (cytosol)
   Genes: peg_1781 or peg_2196 or peg_2014 or peg_2267 or peg_2009 or peg_1479 or peg_621

223. 10-methyl-3-hydroxy-dodecanoyl-ACP hydro-lyase, EC 4.2.1.0
   10-methyl-3-hydroxy-dodecanoyl-ACP <=> 10-methyl-trans-dodec-2-enoyl-ACP + H2O  (cytosol)
   Genes: peg_1149

224. 10-methyl-trans-dodec-2-enoyl-ACP:NADP+ oxidoreductase (A-specific), EC 1.3.1.0
   NADPH + 10-methyl-trans-dodec-2-enoyl-ACP + H+ => 10-methyl-dodecanoyl-ACP + NADP  (cytosol)
   Genes: peg_1419

225. 10-methyl-dodecanoyl-ACP:malonyl-[acyl-carrier-protein] C-acyltransferase (decarboxylating), EC 2.3.1.0
   10-methyl-dodecanoyl-ACP + H+ + Malonyl-acyl-carrierprotein- => CO2 + ACP + 12-methyl-3-oxo-tetra-decanoyl-ACP  (cytosol)
   Genes: peg_1481 and peg_3914

226. 12-methyl-3-oxo-tetra-decanoyl-ACP:NADP+ oxidoreductase, EC 1.1.1.0
   NADPH + H+ + 12-methyl-3-oxo-tetra-decanoyl-ACP <=> 12-methyl-3-hydroxy-tetra-decanoyl-ACP + NADP  (cytosol)
   Genes: peg_1781 or peg_2196 or peg_2014 or peg_2267 or peg_2009 or peg_1479 or peg_621

227. 12-methyl-3-hydroxy-tetra-decanoyl-ACP hydro-lyase, EC 4.2.1.0
   12-methyl-3-hydroxy-tetra-decanoyl-ACP <=> 12-methyl-trans-tetra-dec-2-enoyl-ACP + H2O  (cytosol)
   Genes: peg_1149

228. 12-methyl-trans-tetra-dec-2-enoyl-ACP:NADP+ oxidoreductase (A-specific), EC 1.3.1.0
   NADPH + 12-methyl-trans-tetra-dec-2-enoyl-ACP + H+ => 12-methyl-tetra-decanoyl-ACP + NADP  (cytosol)
   Genes: peg_1419

229. 12-methyl-tetra-decanoyl-ACP:malonyl-[acyl-carrier-protein] C-acyltransferase (decarboxylating), EC 2.3.1.0
   H+ + Malonyl-acyl-carrierprotein- + 12-methyl-tetra-decanoyl-ACP => CO2 + 14-methyl-3-oxo-hexa-decanoyl-ACP + ACP  (cytosol)
   Genes: peg_1481 and peg_3914

230. 14-methyl-3-oxo-hexa-decanoyl-ACP:NADP+ oxidoreductase, EC 1.1.1.0
   NADPH + H+ + 14-methyl-3-oxo-hexa-decanoyl-ACP <=> 14-methyl-3-hydroxy-hexa-decanoyl-ACP + NADP  (cytosol)
   Genes: peg_1781 or peg_2196 or peg_2014 or peg_2267 or peg_2009 or peg_1479 or peg_621

231. 14-methyl-3-hydroxy-hexa-decanoyl-ACP hydro-lyase, EC 4.2.1.0
   14-methyl-3-hydroxy-hexa-decanoyl-ACP <=> H2O + 14-methyl-trans-hexa-dec-2-enoyl-ACP  (cytosol)
   Genes: peg_1149

232. 14-methyl-trans-hexa-dec-2-enoyl-ACP:NADP+ oxidoreductase (A-specific), EC 1.3.1.0
   NADPH + H+ + 14-methyl-trans-hexa-dec-2-enoyl-ACP => 14-methyl-hexa-decanoyl-ACP + NADP  (cytosol)
   Genes: peg_1419

233. 1-octadecanoyl-sn-glycerol 3-phosphate O-acyltransferase (n-C18:0), EC 2.3.1.51
   1-octadecanoyl-sn-glycerol 3-phosphate + Octadecanoyl-ACP => 1,2-dioctadecanoyl-sn-glycerol 3-phosphate + ACP  (cytosol)
   Genes: peg_74 or peg_1413 or peg_4437

234. Lysophospholipase L1 (2-acylglycerophosphotidate, n-C18:0) (periplasm), EC 3.1.1.5
   1-octadecanoyl-sn-glycerol 3-phosphate + H2O <=> ocdca + H+ + Glycerol-3-phosphate  (cytosol)
   Genes: peg_4032 or peg_5180

235. glycerol-3-phosphate acyltransferase (C16:1), EC 2.3.1.15
   Hexadecenoyl-ACP + Glycerol-3-phosphate => 1-hexadec-9-enoyl-sn-glycerol 3-phosphate + ACP  (cytosol)
   Genes: peg_1477 or peg_1118 or peg_417

236. 1-hexadec-7-enoyl-sn-glycerol 3-phosphate O-acyltransferase (n-C16:1), EC 2.3.1.51
   Hexadecenoyl-ACP + 1-hexadec-9-enoyl-sn-glycerol 3-phosphate => 1,2-dihexadec-9-enoyl-sn-glycerol 3-phosphate + ACP  (cytosol)
   Genes: peg_74 or peg_1413 or peg_4437

237. Lysophospholipase L1 (2-acylglycerophosphotidate, n-C16:1) (periplasm), EC 3.1.1.5
   H2O + 1-hexadec-9-enoyl-sn-glycerol 3-phosphate <=> H+ + hexadecenoate + Glycerol-3-phosphate  (cytosol)
   Genes: peg_4032 or peg_5180

238. glycerol-3-phosphate acyltransferase (C18:1), EC 2.3.1.15
   Octadecenoyl-ACP + Glycerol-3-phosphate => 1-octadec-11-enoyl-sn-glycerol 3-phosphate + ACP  (cytosol)
   Genes: peg_1477 or peg_1118 or peg_417

239. 1-octadec-7-enoyl-sn-glycerol 3-phosphate O-acyltransferase (n-C18:1), EC 2.3.1.51
   1-octadec-11-enoyl-sn-glycerol 3-phosphate + Octadecenoyl-ACP => 1,2-dioctadec-11-enoyl-sn-glycerol 3-phosphate + ACP  (cytosol)
   Genes: peg_74 or peg_1413 or peg_4437

240. CDP-diacylglycerol synthetase (n-C18:1), EC 2.7.7.41
   CTP + 1,2-dioctadec-11-enoyl-sn-glycerol 3-phosphate <=> CDP-1,2-dioctadec-11-enoylglycerol + PPi  (cytosol)
   Genes: peg_1143

241. Phosphatidylserine syntase (n-C18:1), EC 2.7.8.8
   L-Serine + CDP-1,2-dioctadec-11-enoylglycerol => CMP + phosphatidylserine dioctadec-11-enoyl + H+  (cytosol)
   Genes: peg_4645

242. Phosphatidylserine decarboxylase (n-C18:1), EC 4.1.1.65
   phosphatidylserine dioctadec-11-enoyl + 2 H+ <=> CO2 + phosphatidylethanolamine dioctadec-11-enoyl  (cytosol)
   Genes: peg_4929

243. diacylglycerol kinase (n-C18:1), EC 2.7.1.107
   1,2-Diacyl-sn-glycerol dioctadec-11-enoyl + ATP <=> 1,2-dioctadec-11-enoyl-sn-glycerol 3-phosphate + ADP  (cytosol)
   Genes: peg_1229

244. Lysophospholipase L1 (2-acylglycerophosphotidate, n-C18:1) (periplasm), EC 3.1.1.5
   1-octadec-11-enoyl-sn-glycerol 3-phosphate + H2O <=> H+ + octadecenoate + Glycerol-3-phosphate  (cytosol)
   Genes: peg_4032 or peg_5180

245. glycerol-3-phosphate acyltransferase (C12:0), EC 2.3.1.15
   Dodecanoyl-ACP + Glycerol-3-phosphate => 1-dodecanoyl-sn-glycerol 3-phosphate + ACP  (cytosol)
   Genes: peg_1477 or peg_1118 or peg_417

246. 1-tetradecanoyl-sn-glycerol 3-phosphate O-acyltransferase (n-C12:0), EC 2.3.1.51
   1-dodecanoyl-sn-glycerol 3-phosphate + Dodecanoyl-ACP => 1,2-didodecanoyl-sn-glycerol 3-phosphate + ACP  (cytosol)
   Genes: peg_74 or peg_1413 or peg_4437

247. diacylglycerol kinase (n-C12:0), EC 2.7.1.107
   1,2-Diacyl-sn-glycerol didodecanoyl + ATP <=> 1,2-didodecanoyl-sn-glycerol 3-phosphate + ADP  (cytosol)
   Genes: peg_1229

248. CDP-diacylglycerol synthetase (n-C12:0), EC 2.7.7.41
   CTP + 1,2-didodecanoyl-sn-glycerol 3-phosphate <=> CDP-1,2-didodecanoylglycerol + PPi  (cytosol)
   Genes: peg_1143

249. Phosphatidylserine syntase (n-C12:0), EC 2.7.8.8
   CDP-1,2-didodecanoylglycerol + L-Serine => CMP + phosphatidylserine didodecanoyl + H+  (cytosol)
   Genes: peg_4645

250. Phosphatidylserine decarboxylase (n-C12:0), EC 4.1.1.65
   phosphatidylserine didodecanoyl + 2 H+ <=> CO2 + phosphatidylethanolamine didodecanoyl  (cytosol)
   Genes: peg_4929

251. glycerol-3-phosphate acyltransferase (C14:1), EC 2.3.1.15
   Glycerol-3-phosphate + Tetradecenoyl-ACP => 1-tetradec-7-enoyl-sn-glycerol 3-phosphate + ACP  (cytosol)
   Genes: peg_1477 or peg_1118 or peg_417

252. 1-tetradec-7-enoyl-sn-glycerol 3-phosphate O-acyltransferase (n-C14:1), EC 2.3.1.51
   1-tetradec-7-enoyl-sn-glycerol 3-phosphate + Tetradecenoyl-ACP => 1,2-ditetradec-7-enoyl-sn-glycerol 3-phosphate + ACP  (cytosol)
   Genes: peg_74 or peg_1413 or peg_4437

253. diacylglycerol kinase (n-C14:1), EC 2.7.1.107
   1,2-Diacyl-sn-glycerol ditetradec-7-enoyl + ATP <=> 1,2-ditetradec-7-enoyl-sn-glycerol 3-phosphate + ADP  (cytosol)
   Genes: peg_1229

254. CDP-diacylglycerol synthetase (n-C14:1), EC 2.7.7.41
   CTP + 1,2-ditetradec-7-enoyl-sn-glycerol 3-phosphate <=> PPi + CDP-1,2-ditetradec-7-enoylglycerol  (cytosol)
   Genes: peg_1143

255. Phosphatidylserine syntase (n-C14:1), EC 2.7.8.8
   L-Serine + CDP-1,2-ditetradec-7-enoylglycerol => CMP + H+ + phosphatidylserine ditetradec-7-enoyl  (cytosol)
   Genes: peg_4645

256. Phosphatidylserine decarboxylase (n-C14:1), EC 4.1.1.65
   2 H+ + phosphatidylserine ditetradec-7-enoyl <=> CO2 + phosphatidylethanolamine ditetradec-7-enoyl  (cytosol)
   Genes: peg_4929

257. glycerol-3-phosphate acyltransferase (C14:0), EC 2.3.1.15
   Myristoyl-ACP + Glycerol-3-phosphate => 1-tetradecanoyl-sn-glycerol 3-phosphate + ACP  (cytosol)
   Genes: peg_1477 or peg_1118 or peg_417

258. glycerol-3-phosphate acyltransferase (C16:0), EC 2.3.1.15
   Glycerol-3-phosphate + Palmitoyl-ACP => 1-hexadecanoyl-sn-glycerol 3-phosphate + ACP  (cytosol)
   Genes: peg_1477 or peg_1118 or peg_417

259. 1-hexadecanoyl-sn-glycerol 3-phosphate O-acyltransferase (n-C16:0), EC 2.3.1.51
   1-hexadecanoyl-sn-glycerol 3-phosphate + Palmitoyl-ACP => 1,2-dihexadecanoyl-sn-glycerol 3-phosphate + ACP  (cytosol)
   Genes: peg_74 or peg_1413 or peg_4437

260. palmitoyl-1-acylglycerol-3-phosphate O-acyltransferase, EC 2.3.1.51
   1-hexadecanoyl-sn-glycerol 3-phosphate + Palmitoyl-CoA => CoA + 1,2-dihexadecanoyl-sn-glycerol 3-phosphate  (cytosol)
   Genes: peg_74 or peg_1413 or peg_4437

261. palmitoyl-glycerol-3-phosphate O-acyltransferase, EC 2.3.1.15
   Glycerol-3-phosphate + Palmitoyl-CoA => CoA + 1-hexadecanoyl-sn-glycerol 3-phosphate  (cytosol)
   Genes: peg_1477 or peg_1118 or peg_417

262. Lysophospholipase L2 (2-acylglycerophosphotidate, n-C16:1), EC 3.1.1.5
   H2O + 2-hexadec-9-enoyl-sn-glycerol 3-phosphate <=> H+ + hexadecenoate + Glycerol-3-phosphate  (cytosol)
   Genes: peg_4032 or peg_5180

263. Lysophospholipase L2 (2-acylglycerophosphotidate, n-C16:0), EC 3.1.1.5
   2-hexadecanoyl-sn-glycerol 3-phosphate + H2O <=> H+ + Glycerol-3-phosphate + Palmitate  (cytosol)
   Genes: peg_4032 or peg_5180

264. Lysophospholipase L2 (2-acylglycerophosphotidate, n-C18:1), EC 3.1.1.5
   H2O + 2-octadec-11-enoyl-sn-glycerol 3-phosphate <=> H+ + octadecenoate + Glycerol-3-phosphate  (cytosol)
   Genes: peg_4032 or peg_5180

265. Lysophospholipase L2 (2-acylglycerophosphotidate, n-C18:0), EC 3.1.1.5
   2-octadecanoyl-sn-glycerol 3-phosphate + H2O <=> ocdca + H+ + Glycerol-3-phosphate  (cytosol)
   Genes: peg_4032 or peg_5180

266. Lysophospholipase L2 (2-acylglycerophosphotidate, n-C14:0), EC 3.1.1.5
   2-tetradecanoyl-sn-glycerol 3-phosphate + H2O <=> H+ + Myristic acid + Glycerol-3-phosphate  (cytosol)
   Genes: peg_4032 or peg_5180

267. Lysophospholipase L2 (2-acylglycerophosphotidate, n-C12:0), EC 3.1.1.5
   2-dodecanoyl-sn-glycerol 3-phosphate + H2O <=> H+ + ddca + Glycerol-3-phosphate  (cytosol)
   Genes: peg_4032 or peg_5180